Cardiolipin Biosynthesis CL(18:2(9Z,12Z)/20:5(5Z,8Z,11Z,14Z,17Z)/16:1(9Z)/22:6(4Z,7Z,10Z,13Z,16Z,19Z)) (PW302081)

Organism: Mus musculus
Category: Metabolic
Propagated by homology from PW220033

Description
Cardiolipin (CL) is an important component of the inner mitochondrial membrane where it constitutes about 20% of the total lipid composition. It is essential for the optimal function of numerous enzymes that are involved in mitochondrial energy metabolism (Wikipedia). Cardiolipin biosynthesis occurs mainly in the mitochondria, but there also exists an alternative synthesis route for CDP-diacylglycerol that takes place in the endoplasmic reticulum. This second route may supplement this pathway. All membrane-localized enzymes are coloured dark green in the image. First, dihydroxyacetone phosphate (or glycerone phosphate) from glycolysis is used by the cytosolic enzyme glycerol-3-phosphate dehydrogenase [NAD(+)] to synthesize sn-glycerol 3-phosphate. Second, the mitochondrial outer membrane enzyme glycerol-3-phosphate acyltransferase esterifies an acyl-group to the sn-1 position of sn-glycerol 3-phosphate to form 1-acyl-sn-glycerol 3-phosphate (lysophosphatidic acid or LPA). Third, the enzyme 1-acyl-sn-glycerol-3-phosphate acyltransferase converts LPA into phosphatidic acid (PA or 1,2-diacyl-sn-glycerol 3-phosphate) by esterifying an acyl-group to the sn-2 position of the glycerol backbone. PA is then transferred to the inner mitochondrial membrane to continue cardiolipin synthesis. Fourth, magnesium-dependent phosphatidate cytidylyltransferase catalyzes the conversion of PA into CDP-diacylglycerol. Fifth, CDP-diacylglycerol--glycerol-3-phosphate 3-phosphatidyltransferase synthesizes phosphatidylglycerophosphate (PGP). Sixth, phosphatidylglycerophosphatase and protein-tyrosine phosphatase dephosphorylates PGP to form phosphatidylglycerol (PG). Last, cardiolipin synthase catalyzes the synthesis of cardiolipin by transferring a phosphatidyl group from a second CDP-diacylglycerol to PG. It requires a divalent metal cation cofactor.

Reactions among these elements
1. Dihydroxyacetone phosphate + NADH => Glycerol 3-phosphate + NAD; catalyst: Glycerol-3-phosphate dehydrogenase [NAD(+)], cytoplasmic (Gpd1)
2. CDP-DG(18:2(9Z,12Z)/20:5(5Z,8Z,11Z,14Z,17Z)) + Glycerol 3-phosphate => PGP(18:2(9Z,12Z)/20:5(5Z,8Z,11Z,14Z,17Z)) + Cytidine monophosphate; catalyst: CDP-diacylglycerol--glycerol-3-phosphate 3-phosphatidyltransferase, mitochondrial
3. Linoleoyl-CoA + Glycerol 3-phosphate => Coenzyme A + LysoPA(18:2(9Z,12Z)/0:0); catalyst: Glycerol-3-phosphate acyltransferase (Gpam), glycerol-3-phosphate acyltransferase
4. LysoPA(18:2(9Z,12Z)/0:0) + Eicosapentaenoyl-CoA => Coenzyme A + PA(18:2(9Z,12Z)/20:5(5Z,8Z,11Z,14Z,17Z)); catalyst: 1-Acyl-sn-glycerol-3-phosphate acyltransferase epsilon

Proteins
Glycerol-3-phosphate dehydrogenase [NAD(+)], cytoplasmic (Gpd1, P13707); Glycerol-3-phosphate dehydrogenase [NAD(+)], cytoplasmic (Gpd1, Q5DTS5); 1-Acyl-sn-glycerol-3-phosphate acyltransferase epsilon (Agpat5, Q9D1E8); 1-acyl-sn-glycerol-3-phosphate acyltransferase epsilon (Agpat5, Q8CGN6); Phosphatidate cytidylyltransferase 2 (Cds2, Q99L43); Phosphatidate cytidylyltransferase 2 (Cds2, Q6NSU1); CDP-diacylglycerol--glycerol-3-phosphate 3-phosphatidyltransferase, mitochondrial (Pgs1, Q8BHF7); CDP-diacylglycerol--glycerol-3-phosphate 3-phosphatidyltransferase, mitochondrial (Pgs1, Q8R4R7); Phosphatidylglycerophosphatase and protein-tyrosine phosphatase 1 (Ptpmt1, Q66GT5); Phosphatidylglycerophosphatase and protein-tyrosine phosphatase 1 (Ptpmt1, Q9D622); Glycerol-3-phosphate acyltransferase; Cardiolipin synthase

Genes in the diagram
Gpam, Crls1

Metabolites
CDP-DG(16:1(9Z)/22:6(4Z,7Z,10Z,13Z,16Z,19Z)); CDP-DG(18:2(9Z,12Z)/20:5(5Z,8Z,11Z,14Z,17Z)); Coenzyme A; Cytidine monophosphate; Cytidine triphosphate; Dihydroxyacetone phosphate; Eicosapentaenoyl-CoA; Glycerol 3-phosphate; Hydrogen Ion; Linoleoyl-CoA; LysoPA(18:2(9Z,12Z)/0:0); NAD; NADH; PA(18:2(9Z,12Z)/20:5(5Z,8Z,11Z,14Z,17Z)); PG(16:0/16:0); PGP(18:2(9Z,12Z)/20:5(5Z,8Z,11Z,14Z,17Z)); Phosphate; Pyrophosphate; Water